One subsystem of KBase model GCF_000018265.1, a genome-scale metabolic model of Salinispora arenicola CNS-205: 14 reactions and 6 genes.
The model file names no subsystems; reactions are grouped by the subsystem or pathway that their identifiers have in BiGG, VMH, KEGG or MetaCyc, so a group may be only a fragment of its pathway.

1. rxn03397_c0, EC 2.1.1.201
   S-Adenosyl-L-methionine + 2-Octaprenyl-6-methoxy-1,4-benzoquinone => S-Adenosyl-homocysteine + H+ + 2-Octaprenyl-3-methyl-6-methoxy-1,4-benzoquinone  (cytosol)
   Genes: SARE_RS01190

2. 2-Octaprenyl-3-methyl-6-methoxy-1,4-benzoquinone ,NADPH2:oxygen oxidoreductase, EC 1.14.13.-
   NADPH + O2 + H+ + 2-Octaprenyl-3-methyl-6-methoxy-1,4-benzoquinone => H2O + NADP + 2-Octaprenyl-3-methyl-5-hydroxy-6-methoxy-1,4-benzoquinone  (cytosol)

3. 3-demethylubiquinone-9 3-o-methyltransferase, EC 2.1.1.64
   S-Adenosyl-L-methionine + 2-Octaprenyl-3-methyl-5-hydroxy-6-methoxy-1,4-benzoquinone => S-Adenosyl-homocysteine + H+ + Ubiquinone-8  (cytosol)

4. L-Tyrosine:2-oxoglutarate aminotransferase, EC 2.6.1.1, 2.6.1.5, 2.6.1.57
   2-Oxoglutarate + L-Tyrosine <=> L-Glutamate + p-hydroxyphenylpyruvate  (cytosol)
   Genes: SARE_RS16630 or (SARE_RS16685 and SARE_RS22865)

5. 4-Hydroxyphenylpyruvate:oxygen oxidoreductase (hydroxylating,decarboxylating), EC 1.13.11.27
   O2 + p-hydroxyphenylpyruvate <=> CO2 + Homogentisate  (cytosol)
   Genes: SARE_RS22855 and SARE_RS13090

6. rxn04674, EC 2.1.1.163
   S-Adenosyl-L-methionine + Demethylphylloquinone => S-Adenosyl-homocysteine + H+ + Vitamin K1  (cytosol)
   Genes: SARE_RS01190

7. chorismate pyruvate-lyase (4-hydroxybenzoate-forming), EC 4.1.3.40
   Chorismate => Pyruvate + 4-Hydroxybenzoate  (cytosol)

8. all-trans-octaprenyl-diphosphate:4-hydroxybenzoate 3-octaprenyltransferase, EC 2.5.1.-, 2.5.1.39
   4-Hydroxybenzoate + Farnesylfarnesylgeraniol => PPi + H+ + 3-Octaprenyl-4-hydroxybenzoate  (cytosol)

9. 3-octaprenyl-4-hydroxybenzoate carboxy-lyase, EC 4.1.1.-
   H+ + 3-Octaprenyl-4-hydroxybenzoate => CO2 + 2-Octaprenylphenol  (cytosol)

10. Chorismate hydroxymutase, EC 5.4.4.2, 5.4.99.6
   Chorismate => Isochorismate  (cytosol)

11. (1R,6R)-6-hydroxy-2-succinylcyclohexa-2,4-diene-1-carboxylate hydrolyase (2-succinylbenzoate-forming), EC 4.2.1.113
   SHCHC => H2O + Succinylbenzoate  (cytosol)

12. O-Succinylbenzoate:CoA ligase (AMP-forming), EC 6.2.1.26
   ATP + CoA + Succinylbenzoate => PPi + AMP + H+ + Succinylbenzoyl-CoA  (cytosol)

13. O-Succinylbenzoyl-CoA 1,4-dihydroxy-2-naphthoate-lyase, EC 4.1.3.36
   Succinylbenzoyl-CoA => CoA + 1-4-Dihydroxy-2-naphthoate  (cytosol)

14. S-adenosyl-L-methionine:3-(all-trans-octaprenyl)benzene-1,2-diol 2-O-methyltransferase, EC 2.1.1.222
   S-Adenosyl-L-methionine + 2-Octaprenyl-6-hydroxyphenol => S-Adenosyl-homocysteine + H+ + 2-Octaprenyl-6-methoxyphenol  (cytosol)

Subsystem: Ubiquinone and other terpenoid-quinone biosynthesis